Phenylobacterium-zucineum (paromita98/RECONSTRUCTION-OF-GENOME-SCALE-METABOLIC-MODEL): androstenedione degradation II (anaerobic)
Organism: Phenylobacterium zucineum
38 reactions and 4 genes.

1. Succinyl-CoA:acetyl-CoA C-acyltransferase, EC 2.3.1.9, 2.3.1.16
   CoA + 3-Oxoadipyl-CoA → Acetyl-CoA + Succinyl-CoA  (cytosol)
   Genes: NC_011144_1_3651537_3652730 or NC_011144_1_438649_439815

2. acetyl-CoA:propanoyl-CoA 2-C-acetyltransferase, EC 2.3.1.9, 2.3.1.16
   Acetyl-CoA + Propionyl-CoA ⇌ CoA + 2-Methylacetoacetyl-CoA  (cytosol)
   Genes: NC_011144_1_3651537_3652730 or NC_011144_1_438649_439815

3. butanoyl-CoA:acetyl-CoA C-butanoyltransferase, EC 2.3.1.9, 2.3.1.16
   Acetyl-CoA + Butyryl-CoA ⇌ CoA + 3-Oxohexanoyl-CoA  (cytosol)
   Genes: NC_011144_1_3651537_3652730 or NC_011144_1_438649_439815

4. (S)-Hydroxyhexanoyl-CoA:NAD+ oxidoreductase, EC 1.1.1.35
   NAD + (S)-Hydroxyhexanoyl-CoA ⇌ H+ + NADH + 3-Oxohexanoyl-CoA  (cytosol)
   Genes: NC_011144_1_3649523_3651433

5. Octanoyl-CoA:acetyl-CoA C-acyltransferase, EC 2.3.1.9, 2.3.1.16
   Acetyl-CoA + Octanoyl-CoA ⇌ CoA + 3-Oxodecanoyl-CoA  (cytosol)
   Genes: NC_011144_1_3651537_3652730 or NC_011144_1_438649_439815

6. (S)-Hydroxydecanoyl-CoA:NAD+ oxidoreductase, EC 1.1.1.35
   NAD + (S)-Hydroxydecanoyl-CoA ⇌ H+ + NADH + 3-Oxodecanoyl-CoA  (cytosol)
   Genes: NC_011144_1_3649523_3651433

7. myristoyl-CoA:acetylCoA C-myristoyltransferase, EC 2.3.1.9, 2.3.1.16
   Acetyl-CoA + Myristoyl-CoA ⇌ CoA + 3-Oxopalmitoyl-CoA  (cytosol)
   Genes: NC_011144_1_3651537_3652730 or NC_011144_1_438649_439815

8. (S)-3-Hydroxyhexadecanoyl-CoA:NAD+ oxidoreductase, EC 1.1.1.35
   NAD + (S)-3-Hydroxyhexadecanoyl-CoA ⇌ H+ + NADH + 3-Oxopalmitoyl-CoA  (cytosol)
   Genes: NC_011144_1_3649523_3651433

9. Decanoyl-CoA:acetyl-CoA C-acyltransferase, EC 2.3.1.9, 2.3.1.16
   Acetyl-CoA + Decanoyl-CoA ⇌ CoA + 3-Oxododecanoyl-CoA  (cytosol)
   Genes: NC_011144_1_3651537_3652730 or NC_011144_1_438649_439815

10. (S)-3-Hydroxydodecanoyl-CoA:NAD+ oxidoreductase, EC 1.1.1.35
   NAD + (S)-3-Hydroxydodecanoyl-CoA ⇌ H+ + NADH + 3-Oxododecanoyl-CoA  (cytosol)
   Genes: NC_011144_1_3649523_3651433

11. Hexanoyl-CoA:acetyl-CoA C-acyltransferase, EC 2.3.1.9, 2.3.1.16
   Acetyl-CoA + Hexanoyl-CoA ⇌ CoA + 3-Oxooctanoyl-CoA  (cytosol)
   Genes: NC_011144_1_3651537_3652730 or NC_011144_1_438649_439815

12. (S)-Hydroxyoctanoyl-CoA:NAD+ oxidoreductase, EC 1.1.1.35
   NAD + (S)-Hydroxyoctanoyl-CoA ⇌ H+ + NADH + 3-Oxooctanoyl-CoA  (cytosol)
   Genes: NC_011144_1_3649523_3651433

13. rxn03796, EC 2.3.1.9, 2.3.1.16
   CoA + Benzoyl acetyl-CoA ⇌ H+ + Acetyl-CoA + Benzoyl-CoA  (cytosol)
   Genes: NC_011144_1_3651537_3652730 or NC_011144_1_438649_439815

14. Acyl-CoA:acetyl-CoA C-acyltransferase, EC 2.3.1.9, 2.3.1.16
   Acetyl-CoA + Acyl-CoA ⇌ CoA + 3-Oxoacyl-CoA  (cytosol)
   Genes: NC_011144_1_3651537_3652730 or NC_011144_1_438649_439815

15. (3S)-3-Hydroxyacyl-CoA:NAD+ oxidoreductase, EC 1.1.1.35
   NAD + (S)-3-Hydroxyacyl-CoA ⇌ H+ + NADH + 3-Oxoacyl-CoA  (cytosol)
   Genes: NC_011144_1_3649523_3651433

16. Lauroyl-CoA:acetyl-CoA C-acyltransferase, EC 2.3.1.9, 2.3.1.16
   Acetyl-CoA + Lauroyl-CoA ⇌ CoA + 3-Oxotetradecanoyl-CoA  (cytosol)
   Genes: NC_011144_1_3651537_3652730 or NC_011144_1_438649_439815

17. (S)-3-Hydroxytetradecanoyl-CoA:NAD+ oxidoreductase, EC 1.1.1.35
   H+ + NADH + 3-Oxotetradecanoyl-CoA → NAD + (S)-3-Hydroxytetradecanoyl-CoA  (cytosol)
   Genes: NC_011144_1_3649523_3651433

18. rxn07681, EC 2.3.1.9, 2.3.1.16
   Acetyl-CoA + OPC6-CoA ⇌ CoA + 3-Oxo-OPC8-CoA  (cytosol)
   Genes: NC_011144_1_3651537_3652730 or NC_011144_1_438649_439815

19. rxn07680, EC 1.1.1.35
   NAD + 3-Hydroxy-OPC8-CoA ⇌ H+ + NADH + 3-Oxo-OPC8-CoA  (cytosol)
   Genes: NC_011144_1_3649523_3651433

20. rxn07685, EC 2.3.1.9, 2.3.1.16
   Acetyl-CoA + OPC4-CoA ⇌ CoA + 3-Oxo-OPC6-CoA  (cytosol)
   Genes: NC_011144_1_3651537_3652730 or NC_011144_1_438649_439815

21. rxn07684, EC 1.1.1.35
   NAD + 3-Hydroxy-OPC6-CoA ⇌ H+ + NADH + 3-Oxo-OPC6-CoA  (cytosol)
   Genes: NC_011144_1_3649523_3651433

22. rxn07689, EC 2.3.1.9, 2.3.1.16
   Acetyl-CoA + (+)-7-Isojasmonic acid CoA ⇌ CoA + 3-Oxo-OPC4-CoA  (cytosol)
   Genes: NC_011144_1_3651537_3652730 or NC_011144_1_438649_439815

23. rxn07688, EC 1.1.1.35
   NAD + 3-Hydroxy-OPC4-CoA ⇌ H+ + NADH + 3-Oxo-OPC4-CoA  (cytosol)
   Genes: NC_011144_1_3649523_3651433

24. rxn07727, EC 2.3.1.9, 2.3.1.16
   Acetyl-CoA + (4Z,7Z,10Z,13Z,16Z,19Z)-Docosahexaenoyl-CoA ⇌ CoA + (6Z,9Z,12Z,15Z,18Z,21Z)-3-Oxotetracosahexa-6,9,12,15,18,21-enoyl-CoA  (cytosol)
   Genes: NC_011144_1_3651537_3652730 or NC_011144_1_438649_439815

25. rxn07743, EC 2.3.1.9, 2.3.1.16
   Acetyl-CoA + (4Z,7Z,10Z,13Z,16Z)-Docosapentaenoyl-CoA ⇌ CoA + (6Z,9Z,12Z,15Z,18Z)-3-Oxotetracosapenta-6,9,12,15,18-enoyl-CoA  (cytosol)
   Genes: NC_011144_1_3651537_3652730 or NC_011144_1_438649_439815

26. 7-methyl-3-oxo-6-octenoyl-CoA:acetyl-CoA C-acyltransferase, EC 2.3.1.9, 2.3.1.16
   CoA + 7-Methyl-3-oxo-6-octenoyl-CoA ⇌ Acetyl-CoA + 5-Methylhex-4-enoyl-CoA  (cytosol)
   Genes: NC_011144_1_3651537_3652730 or NC_011144_1_438649_439815

27. 3-methylcrotonyl-CoA:acetyl-CoA C-acyltransferase, EC 2.3.1.9, 2.3.1.16
   CoA + 5-Methyl-3-oxo-4-hexenoyl-CoA ⇌ H+ + Acetyl-CoA + Dimethylacryloyl-CoA  (cytosol)
   Genes: NC_011144_1_3651537_3652730 or NC_011144_1_438649_439815

28. (S)-3-Hydroxybutanoyl-CoA:NAD+ oxidoreductase, EC 1.1.1.35
   NAD + (S)-3-Hydroxybutyryl-CoA ⇌ H+ + NADH + Acetoacetyl-CoA  (cytosol)
   Genes: NC_011144_1_3649523_3651433

29. 3alpha,7alpha,24-trihydroxy-5beta-cholestanoyl-CoA:NAD+ oxidoreductase, EC 1.1.1.35
   NAD + 3alpha,7alpha,24-Trihydroxy-5beta-cholestanoyl-CoA ⇌ H+ + NADH + 3alpha,7alpha-Dihydroxy-5beta-24-oxocholestanoyl-CoA  (cytosol)
   Genes: NC_011144_1_3649523_3651433

30. acetyl-CoA C-acyltransferase, putative / 3-ketoacyl-CoA thiolase, putative, EC 2.3.1.9, 2.3.1.16
   CoA + 3alpha,7alpha-Dihydroxy-5beta-24-oxocholestanoyl-CoA → Propionyl-CoA + Chenodeoxyglycocholoyl-CoA  (cytosol)
   Genes: NC_011144_1_3651537_3652730 or NC_011144_1_438649_439815

31. 3alpha,7alpha,12alpha,24-tetrahydroxy-5beta-cholestanoyl-CoA:NAD+ oxidoreductase, EC 1.1.1.35
   NAD + 3alpha,7alpha,12alpha,24-Tetrahydroxy-5beta-cholestanoyl-CoA ⇌ H+ + NADH + 3alpha,7alpha,12alpha-Trihydroxy-5beta-24-oxocholestanoyl-CoA  (cytosol)
   Genes: NC_011144_1_3649523_3651433

32. 3alpha,7alpha,12alpha,24-tetrahydroxy-5beta-cholestanoyl-CoA:NAD+ oxidoreductase, EC 1.1.1.35
   NAD + (24R,25R)-3alpha,7alpha,12alpha,24-Tetrahydroxy-5beta-cholestan-26- oyl-CoA ⇌ H+ + NADH + 3alpha,7alpha,12alpha-Trihydroxy-5beta-24-oxocholestanoyl-CoA  (cytosol)
   Genes: NC_011144_1_3649523_3651433

33. (3S)-3-Hydroxyacyl-CoA:NAD+ oxidoreductase, EC 1.1.1.35
   NAD + (Hydroxymethylphenyl)succinyl-CoA ⇌ H+ + NADH + Benzoylsuccinyl-CoA  (cytosol)
   Genes: NC_011144_1_3649523_3651433

34. (S)-3-hydroxyacyl-CoA:NAD+ oxidoreductase, EC 1.1.1.35
   H+ + NADH + 3-Oxoadipyl-CoA → NAD + (3S)-3-Hydroxyadipyl-CoA  (cytosol)
   Genes: NC_011144_1_3649523_3651433

35. 3-hydroxy-5-methylhex-4-enoyl-CoA:NAD+ oxidoreductase, EC 1.1.1.35
   NAD + 3-Hydroxy-5-methylhex-4-enoyl-CoA ⇌ H+ + NADH + 5-Methyl-3-oxo-4-hexenoyl-CoA  (cytosol)
   Genes: NC_011144_1_3649523_3651433

36. 3-hydroxyacyl-CoA dehydrogenase (3-oxooctadecanoyl-CoA), EC 1.1.1.35
   NAD + (S)-3-Hydroxyoctadecanoyl-CoA → H+ + NADH + 3-Oxostearoyl-CoA  (cytosol)
   Genes: NC_011144_1_3649523_3651433

37. 3-ketoacyl-CoA thiolase, EC 2.3.1.9, 2.3.1.16
   CoA + 3-Oxostearoyl-CoA → H+ + Acetyl-CoA + Palmitoyl-CoA  (cytosol)
   Genes: NC_011144_1_3651537_3652730 or NC_011144_1_438649_439815

38. 3-Hydroxy-2-methylpropanoate:NAD+ oxidoreductase, EC 1.1.1.35
   NAD + (2R)-3-hydroxy-2-methylpropanoate ⇌ H+ + NADH + (2S)-2-methyl-3-oxopropanoate  (cytosol)
   Genes: NC_011144_1_3649523_3651433 or NC_011144_1_1883576_1882701

Genes: NC_011144_1_3651537_3652730, NC_011144_1_438649_439815, NC_011144_1_3649523_3651433, NC_011144_1_1883576_1882701